One subsystem of blankName (saracardoso/Metabolic_Models), a genome-scale metabolic model of Homo sapiens: 4034 reactions and 586 genes (part 17 of 21).

reaction | equation | compartment | EC | gene rule | PMID
Transport of Adipoyl Carnitine | Adipoyl Carnitine [extracellular] <-> Adipoyl Carnitine [cytosol] | several | - | - | -
Transport of Octenoyl Carnitine | Octenoyl Carnitine [extracellular] -> Octenoyl Carnitine [cytosol] | several | - | - | - Closed in the default model.
Transport of Octanoyl Carnitine | L-octanoylcarnitine [extracellular] <-> L-octanoylcarnitine [cytosol] | several | - | - | -
Transport of Suberyl Carnitine | Suberyl Carnitine [extracellular] <-> Suberyl Carnitine [cytosol] | several | - | - | -
Transport of Lauroyl Carnitine | Lauroyl Carnitine [extracellular] -> Lauroyl Carnitine [cytosol] | several | - | - | - Closed in the default model.
Transport of Dodecenoyl Carnitine | Dodecenoyl Carnitine [extracellular] -> Dodecenoyl Carnitine [cytosol] | several | - | - | - Closed in the default model.
Transport of Decadienoyl Carnitine | Decadienoyl Carnitine [extracellular] -> Decadienoyl Carnitine [cytosol] | several | - | - | - Closed in the default model.
Transport of Isovaleryl Carnitine | Isovaleryl Carnitine [extracellular] <-> Isovaleryl Carnitine [cytosol] | several | - | - | -
Transport of Tetradecadienoyl Carnitine | Tetradecadienoyl Carnitine [extracellular] -> Tetradecadienoyl Carnitine [cytosol] | several | - | - | - Closed in the default model.
Transport of Tetradecenoyl Carnitine | Tetradecenoyl Carnitine [extracellular] -> Tetradecenoyl Carnitine [cytosol] | several | - | - | - Closed in the default model.
Intracellular Transport for Benzoyl-Glycine | hippurate [mitochondria] <-> hippurate [cytosol] | several | - | - | -
Transport of Hippurate (Benzoylglycine), Extracellular | hippurate [cytosol] <-> hippurate [extracellular] | several | - | - | -
Transport of Phenylacetylglycine, Mitochondrial | phenylacetylglycine [mitochondria] -> phenylacetylglycine [cytosol] | several | - | - | - Closed in the default model.
Transport of phenylacetylglycine | phenylacetylglycine [cytosol] -> phenylacetylglycine [extracellular] | several | - | - | 19072164 Closed in the default model.
Transport of Hexanoate (N-C6:0), Mitochondrial | Hexanoate (N-C6:0) [mitochondria] -> Hexanoate (N-C6:0) [cytosol] | several | - | - | - Closed in the default model.
Transport of Hexanoate (N-C6:0), Extracellular | Hexanoate (N-C6:0) [cytosol] -> Hexanoate (N-C6:0) [extracellular] | several | - | - | - Closed in the default model.
Transport of Hexanoate (N-C6:0), Peroxisome | Hexanoate (N-C6:0) [peroxisome] -> Hexanoate (N-C6:0) [cytosol] | several | - | - | - Closed in the default model.
Intracellular Transport of Pacald | phenylacetaldehyde [cytosol] -> phenylacetaldehyde [mitochondria] | several | - | - | - Closed in the default model.
Transport of Homocystine | L-Homocystine [cytosol] <-> L-Homocystine [extracellular] | several | - | - | -
3-Methoxytyramine Secretion via Secretory Vesicle (ATP Driven) | 3 3-methoxytyramine [cytosol] + 2 ATP [cytosol] + 2 H2O [cytosol] -> 2 ADP [cytosol] + 2 H+ [cytosol] + 2 Pi [cytosol] + 3 3-methoxytyramine [extracellular] | several | - | - | 21749716
Homocysteine Transport, Extracellular | homocysteine [extracellular] <-> homocysteine [cytosol] | several | - | - | 21749716
Proton Diffusion | H+ [extracellular] -> H+ [cytosol] | several | - | - | 21749716 Closed in the default model.
Thiamine Monophosphate Transport (Passive - Red Blood Cell) | thiamin-P [extracellular] -> thiamin-P [cytosol] | several | - | - | 21749716 Closed in the default model.
Core4 (Mucin O-Glycan) Export | core 4 [Golgi apparatus] -> core 4 [extracellular] | several | - | - | 25901891 Closed in the default model.
Core5 (Mucin O-Glycan) Export | core 5 [Golgi apparatus] -> core 5 [extracellular] | several | - | - | 25901891 Closed in the default model.
Core7 (Mucin O-Glycan) Export | core 7 [Golgi apparatus] -> core 7 [extracellular] | several | - | - | 25901891 Closed in the default model.
Core8 (Mucin O-Glycan) Export | core 8 [Golgi apparatus] -> core 8 [extracellular] | several | - | - | 25901891 Closed in the default model.
Dst_Antigen (Mucin O-Glycan) Export | disialyl-T antigen [Golgi apparatus] -> disialyl-T antigen [extracellular] | several | - | - | 25901891 Closed in the default model.
De-Fuc Form of Pa6 (W/O Peptide Linkage) Transport, Lysosome to Extracellular | de-Fuc form of PA6 (wo peptide linkage) [extracellular] <-> de-Fuc form of PA6 (wo peptide linkage) [cytosol] | several | - | - | 25901891
Stn_Antigen (Mucin O-Glycan) Export | sialyl-Tn antigen [Golgi apparatus] -> sialyl-Tn antigen [extracellular] | several | - | - | 25901891
Transport of F1Alpha, Lysosomal | F1alpha [extracellular] <-> F1alpha [lysosome] | several | 6.2.1.2 | - | -
Transport of F1Alpha, Golgi Apparatus | F1alpha [extracellular] -> F1alpha [Golgi apparatus] | several | - | - | - Closed in the default model.
MAR08259 | F1alpha [Golgi apparatus] -> F1alpha [lysosome] | several | - | - | - Closed in the default model.
Transport of gncore  1, Golgi Apparatus | glcnac-alpha-1,4-core 1 [Golgi apparatus] -> glcnac-alpha-1,4-core 1 [cytosol] | several | - | - | - Closed in the default model.
Extracellular Transport of gncore  1 | glcnac-alpha-1,4-core 1 [cytosol] -> glcnac-alpha-1,4-core 1 [extracellular] | several | - | - | - Closed in the default model.
Transport of 3-(4-Hydroxyphenyl)Lactate, Mitochondrial | 4-hydroxyphenyllactate [cytosol] + H+ [cytosol] <-> H+ [mitochondria] + 4-hydroxyphenyllactate [mitochondria] | several | - | - | -
Transport of 3-Hydroxy-Isobutyrate, Mitochondrial | 3-hydroxyisobutyrate [mitochondria] -> 3-hydroxyisobutyrate [cytosol] | several | - | - | -
Transport of 3-Hydroxy-2-Methylpropanoate, Diffusion | 3-hydroxyisobutyrate [cytosol] <-> 3-hydroxyisobutyrate [extracellular] | several | 3.1.1.4 | - | -
Transport of 3-Hydroxypropionate, Mitochondrial | hydracrylate [cytosol] <-> hydracrylate [mitochondria] | several | - | - | -
Transport of N-Acetyl-L-Glutamate, Mitochondrial | N-acetyl-L-glutamate [cytosol] -> N-acetyl-L-glutamate [mitochondria] | several | 6.2.1.2 | - | - Closed in the default model.
Transport of L-Homoserine, Mitochondrial | homoserine [mitochondria] -> homoserine [cytosol] | several | - | - | - Closed in the default model.
Transport of Phosphatidyl Glycerol Phosphate, Mitochondrial | PGP-CL pool [mitochondria] -> PGP-CL pool [cytosol] | several | 6.2.1.2 | - | - Closed in the default model.
Transport of O-Methylhippurate, Extracellular | O-methylhippurate [cytosol] -> O-methylhippurate [extracellular] | several | - | - | 4436409 Closed in the default model.
Transport of Prostaglandin E2, Mitochondrial | prostaglandin E2 [mitochondria] -> prostaglandin E2 [cytosol] | several | - | - | - Closed in the default model.
Transport of 5Alpha-Cholest-7-En-3Beta-Ol, Endoplasmatic Reticulum | lathosterol [cytosol] <-> lathosterol [endoplasmic reticulum] | several | - | - | -
Transport of Phosphatidylglycerol, Endoplasmatic Reticulum | PG-CL pool [mitochondria] <-> PG-CL pool [cytosol] | several | - | - | -
Phosphatidylglycerol Transport | PG-CL pool [extracellular] <-> PG-CL pool [cytosol] | several | 3.1.3.18 | - | 2164460, 6290284
Phosphatidylglycerol Transport by ABCa3 | ATP [cytosol] + H2O [cytosol] + PG-CL pool [cytosol] -> ADP [cytosol] + H+ [cytosol] + Pi [cytosol] + PG-CL pool [extracellular] | several | - | ABCA3 | - Closed in the default model.
Transport of Phosphorylase-Limit Dextrin | glycogenin G4G4 [cytosol] -> glycogenin G4G4 [extracellular] | several | - | - | - Closed in the default model.
Transport of 3Alpha, 7Alpha-Dihydroxy-5Beta-Cholestanate, Active Transport | 3alpha,7alpha-dihydroxy-5beta-cholestanate [cytosol] + ATP [cytosol] + H2O [cytosol] -> ADP [cytosol] + H+ [cytosol] + Pi [cytosol] + 3alpha,7alpha-dihydroxy-5beta-cholestanate [extracellular] | several | - | ABCB11 or ABCC3 or ABCC11 | 19498215 Closed in the default model.
Transport of 3Alpha, 7Alpha-Dihydroxy-5Beta-Cholestanate, Sodium Symport | 3alpha,7alpha-dihydroxy-5beta-cholestanate [cytosol] + Na+ [cytosol] <-> Na+ [extracellular] + 3alpha,7alpha-dihydroxy-5beta-cholestanate [extracellular] | several | - | SLC10A1 | 19498215
Transport of 3Alpha, 7Alpha, 12Alpha-Trihydroxy-5Beta-Cholestanoate, Active Transport | 3alpha,7alpha,12alpha-trihydroxy-5beta-cholestanate [cytosol] + ATP [cytosol] + H2O [cytosol] -> ADP [cytosol] + H+ [cytosol] + Pi [cytosol] + 3alpha,7alpha,12alpha-trihydroxy-5beta-cholestanate [extracellular] | several | - | ABCB11 or ABCC3 or ABCC11 | 19498215 Closed in the default model.
Transport of 3Alpha, 7Alpha, 12Alpha-Trihydroxy-5Beta-Cholestanoate, Sodium Symport | 3alpha,7alpha,12alpha-trihydroxy-5beta-cholestanate [cytosol] + Na+ [cytosol] <-> Na+ [extracellular] + 3alpha,7alpha,12alpha-trihydroxy-5beta-cholestanate [extracellular] | several | - | SLC10A1 | 19498215
Transport of 5Beta-Cholestane-3Alpha, 7Alpha, 26-Triol, Active Transport | 5beta-cholestane-3alpha,7alpha,26-triol [cytosol] + ATP [cytosol] + H2O [cytosol] -> ADP [cytosol] + H+ [cytosol] + Pi [cytosol] + 5beta-cholestane-3alpha,7alpha,26-triol [extracellular] | several | - | ABCB11 or ABCC3 or ABCC11 | 19498215 Closed in the default model.
Transport of 5Beta-Cholestane-3Alpha, 7Alpha, 26-Triol, Sodium Symport | 5beta-cholestane-3alpha,7alpha,26-triol [cytosol] + Na+ [cytosol] -> Na+ [extracellular] + 5beta-cholestane-3alpha,7alpha,26-triol [extracellular] | several | - | SLC10A1 | 19498215 Closed in the default model.
Transport of 7-Ketolithocholate, Active Transport | ATP [cytosol] + H2O [cytosol] + 7-Ketolithocholate [cytosol] -> ADP [cytosol] + H+ [cytosol] + Pi [cytosol] + 7-Ketolithocholate [extracellular] | several | - | ABCB11 or ABCC3 or ABCC11 | 19498215 Closed in the default model.
Transport of 7-Ketolithocholate, Sodium Symport | Na+ [cytosol] + 7-Ketolithocholate [cytosol] <-> Na+ [extracellular] + 7-Ketolithocholate [extracellular] | several | - | SLC10A1 | 19498215
Transport of Glycylleucine by the Apical Pept1 Amino Acid Transporters | H+ [extracellular] + Glycylleucine [extracellular] -> H+ [cytosol] + Glycylleucine [cytosol] | several | - | SLC15A1 | 7858848, 14965252, 14977407, 10330047 Closed in the default model.
Hydrolysis of Glycylleucine | H2O + Glycylleucine -> glycine + leucine | cytosol | - | DPEP1 or CNDP2 | 4074331, 964683 Closed in the default model.
Transport of Phenylpyruvate via Proton Symport | H+ [extracellular] + phenylpyruvate [extracellular] <-> H+ [cytosol] + phenylpyruvate [cytosol] | several | - | SLC16A7 or SLC16A3 or SLC16A1 | 4418160
Transport of Phenylpyruvate via Proton Symport, Mitochondrial | H+ [mitochondria] + phenylpyruvate [mitochondria] <-> H+ [cytosol] + phenylpyruvate [cytosol] | several | - | MPC1 and MPC2 | 22883228, 25748677
Transport 3-Methoxy-4-Hydroxymandelate, Extracellular | vanillylmandelate [cytosol] -> vanillylmandelate [extracellular] | several | - | - | 15317907
Transport of Glyoxylate, Extracellular | glyoxalate [cytosol] -> glyoxalate [extracellular] | several | - | - | 17055076, 23966945
2-Methylbutyrylglycine Transport, Mitochondrial | 2-methylbutyrylglycine [mitochondria] -> 2-methylbutyrylglycine [cytosol] | several | - | - | - Closed in the default model.
3-Methyl-Crotonyl-Glycine Transport, Mitochondrial | 3-methylcrotonoylglycine [mitochondria] -> 3-methylcrotonoylglycine [cytosol] | several | - | - | - Closed in the default model.
Isovalerylglycine Transport, Mitochondrial | isovalerylglycine [mitochondria] -> isovalerylglycine [cytosol] | several | - | - | -
Transport of N-Acetyl-Tyrosine into Cytosol | N-Acetyl-Tyrosine [mitochondria] -> N-Acetyl-Tyrosine [cytosol] | several | - | - | 7705801, 2507878, 11005799 Closed in the default model.
Secretion of N-Acetyl-Tyrosine | N-Acetyl-Tyrosine [cytosol] -> N-Acetyl-Tyrosine [extracellular] | several | - | - | 7705801, 2507878, 11005799 Closed in the default model.
Transport of Succinylacetone | Succinylacetone [cytosol] -> Succinylacetone [extracellular] | several | - | - | -
Transport of Acetyl-Vanilalanine | N-Acetylvanilalanine [mitochondria] -> N-Acetylvanilalanine [cytosol] | several | - | - | - Closed in the default model.
Secretion of Acetyl-Vanilalanine | N-Acetylvanilalanine [cytosol] -> N-Acetylvanilalanine [extracellular] | several | - | - | - Closed in the default model.
Secretion of Vanil-Lactate | Vanil-Lactate [cytosol] -> Vanil-Lactate [extracellular] | several | - | - | - Closed in the default model.
Transport of 2-Hydroxy-3-Methyl-Valerate | 2-Hydroxy-3-Methyl-Valerate [cytosol] -> 2-Hydroxy-3-Methyl-Valerate [extracellular] | several | - | - | - Closed in the default model.
Transport of 2-Hydroxy-Isovalerate | 2-Hydroxy-Isovalerate [cytosol] <-> 2-Hydroxy-Isovalerate [extracellular] | several | - | - | -
Transport of 2-Methyl-3-Hydroxy-Butyrate, Mitochondrial | 2-Methyl-3-Hydroxy-Butyrate [mitochondria] -> 2-Methyl-3-Hydroxy-Butyrate [cytosol] | several | - | - | - Closed in the default model.
Transport of 2-Methyl-3-Hydroxy-Butyrate, Extracellular | 2-Methyl-3-Hydroxy-Butyrate [cytosol] -> 2-Methyl-3-Hydroxy-Butyrate [extracellular] | several | - | - | - Closed in the default model.
Transport of 2-Methyl-3-Oxo-Valerate, Mitochondrial | 2-Methyl-3-Oxo-Valerate [mitochondria] -> 2-Methyl-3-Oxo-Valerate [cytosol] | several | - | - | - Closed in the default model.
Transport of 2-Methyl-3-Hydroxy-Valerate | 2-Methyl-3-Hydroxy-Valerate [cytosol] -> 2-Methyl-3-Hydroxy-Valerate [extracellular] | several | - | - | - Closed in the default model.
Transport of 3-Hydroxy-3-Methyl-Glutarate | 3-Hydroxy-3-Methyl-Glutarate [cytosol] -> 3-Hydroxy-3-Methyl-Glutarate [extracellular] | several | - | - | -
Transport of 3-Methyl-Glutaconate, Mitochondrial | 3-Methyl-Glutaconate [mitochondria] -> 3-Methyl-Glutaconate [cytosol] | several | - | - | - Closed in the default model.
Transport of 3-Methyl-Glutaconate, Extracellular | 3-Methyl-Glutaconate [cytosol] -> 3-Methyl-Glutaconate [extracellular] | several | - | - | - Closed in the default model.
Transport of 3-Methyl-Glutarate | 3-Methyl-Glutarate [cytosol] -> 3-Methyl-Glutarate [extracellular] | several | - | - | - Closed in the default model.
Transport of Propionyl-Glycine, Mitochondrial | Propionyl-Glycine [mitochondria] -> Propionyl-Glycine [cytosol] | several | - | - | - Closed in the default model.
Transport of Propionyl-Glycine, Extracellular | Propionyl-Glycine [cytosol] -> Propionyl-Glycine [extracellular] | several | - | - | - Closed in the default model.
Transport of Mevalonate-Lactone | Mevalonate-Lactone [cytosol] -> Mevalonate-Lactone [extracellular] | several | - | - | 11522061 Closed in the default model.
Transport of Tiglylglycine, Mitochondrial | Tiglyl Glycine [mitochondria] -> Tiglyl Glycine [cytosol] | several | - | - | - Closed in the default model.
Transport of Tiglylglycine, Extracellular | Tiglyl Glycine [cytosol] -> Tiglyl Glycine [extracellular] | several | - | - | - Closed in the default model.
Transport of 3-Hydroxy-Glutarate, Mitochondrial | 3-Hydroxy-Glutarate [mitochondria] -> 3-Hydroxy-Glutarate [cytosol] | several | - | - | 16573641, 18348873, 16111821
Transport of 3-Hydroxy-Glutarate, Extracellular | 3-Hydroxy-Glutarate [cytosol] -> 3-Hydroxy-Glutarate [extracellular] | several | - | - | 16573641, 18348873, 16111821 Closed in the default model.
Transport of Glutaconate, Mitochondrial | Glutaconate [mitochondria] -> Glutaconate [cytosol] | several | - | - | 15922108 Closed in the default model.
Transport of Glutaconate, Extracellular | Glutaconate [cytosol] -> Glutaconate [extracellular] | several | - | - | 15922108 Closed in the default model.
Transport of 3-Hydroxy-Isovalerate, Mitochondrial | 3-Hydroxyisovaleric Acid [mitochondria] -> 3-Hydroxyisovaleric Acid [cytosol] | several | - | - | 4684367, 7116632 Closed in the default model.
Transport of 3-Hydroxy-Isovalerate, Extracellular | 3-Hydroxyisovaleric Acid [cytosol] -> 3-Hydroxyisovaleric Acid [extracellular] | several | - | - | 4684367, 7116632 Closed in the default model.
Transport of 3-Hydroxy-Adipate, Peroxisomal | 3-Hydroxy-Adipate [peroxisome] -> 3-Hydroxy-Adipate [cytosol] | several | - | - | 2739576
Transport of 3-Hydroxy-Adipate, Extracellular | 3-Hydroxy-Adipate [cytosol] -> 3-Hydroxy-Adipate [extracellular] | several | - | - | 2739576
Transportof 3-Hydroxy-Sebacic Acid, Peroxisomal | 3-Hydroxy-Sebacic Acid [peroxisome] -> 3-Hydroxy-Sebacic Acid [cytosol] | several | - | - | 8295400, 14708889, 1444166
Transport of 3-Hydroxy-Sebacic Acid, Extracellular | 3-Hydroxy-Sebacic Acid [cytosol] -> 3-Hydroxy-Sebacic Acid [extracellular] | several | 2.3.1.1 | - | 8295400, 14708889, 1444166
Transport of 3-Hydoxy-Suberic Acid, Peroxisomal | 3-Hydoxy-Suberic Acid [peroxisome] -> 3-Hydoxy-Suberic Acid [cytosol] | several | - | - | 2001377
Transport of 3-Hydoxy-Suberic Acid, Extracellular | 3-Hydoxy-Suberic Acid [cytosol] -> 3-Hydoxy-Suberic Acid [extracellular] | several | - | - | 2001377
Transport of 5-Hydroxy-Hexanoate, Extracellular | 5-Hydroxyhexanoic Acid [cytosol] -> 5-Hydroxyhexanoic Acid [extracellular] | several | 2.6.1.2 | - | 8371066 Closed in the default model.
Transport of 7-Hydroxy-Octanoate, Extracellular | 7-Hydroxy-Octanoate [cytosol] -> 7-Hydroxy-Octanoate [extracellular] | several | - | - | 8799296, 2094705 Closed in the default model.
Transport of Ethylmalonic Acid | Ethylmalonic Acid [cytosol] -> Ethylmalonic Acid [extracellular] | several | - | - | 500826, 8283379, 22133302, 8725270 Closed in the default model.
Transport of Hexanoyl-Glycine | Hexanoyl-Glycine [cytosol] -> Hexanoyl-Glycine [extracellular] | several | - | - | 500826, 8283379, 22133302, 8725270 Closed in the default model.
Transport of Methyl-Succinate | Methyl-Succinate [cytosol] -> Methyl-Succinate [extracellular] | several | - | - | 8799296, 2094705 Closed in the default model.
Transport of Suberyl-Glycine | Suberyl-Glycine [cytosol] -> Suberyl-Glycine [extracellular] | several | - | - | 2775902, 947635 Closed in the default model.
Transport of 4-Hydroxy-Butyrate, Mitochondrial | 4-Hydroxy-Butyrate [mitochondria] -> 4-Hydroxy-Butyrate [cytosol] | several | - | - | 9553943, 3126356
Transport of 4-Hydroxy-Butyrate, Extracellular | 4-Hydroxy-Butyrate [cytosol] -> 4-Hydroxy-Butyrate [extracellular] | several | - | - | 9553943, 3126356
1-Alkyl 2-Acylglycerol 3-Phosphocholine Transport | 1-alkyl-2-lysoglycerol-3-phosphocholine [cytosol] + ATP [cytosol] + H2O [cytosol] -> 1-alkyl-2-lysoglycerol-3-phosphocholine [extracellular] + ADP [cytosol] + H+ [cytosol] + Pi [cytosol] | several | 3.6.3.44, 3.6.3.1 | ABCB4 or ATP8B1 or ATP8B2 or ABCA1 or ATP10A | 9070263, 11355874, 25947375 Closed in the default model.
Transport of 1-Alkyl 2-Acteylglycerol 3-Phosphocholine | 2-acetyl-1-alkyl-sn-glycero-3-phosphocholine [cytosol] + ATP [cytosol] + H2O [cytosol] -> 2-acetyl-1-alkyl-sn-glycero-3-phosphocholine [extracellular] + ADP [cytosol] + H+ [cytosol] + Pi [cytosol] | several | 3.6.3.44, 3.6.3.1 | ABCB4 or ATP8B1 or ATP8B2 or ABCA1 or ATP10A | 9070263, 11355874, 25947375 Closed in the default model.
Transport of Sphingomyeline | SM pool [cytosol] -> SM pool [extracellular] | several | - | - | -
Extracellular Transport of Digalactosylceramidesulfate, Active Transport | ATP [cytosol] + digalactosylceramidesulfate [cytosol] + H2O [cytosol] -> ADP [cytosol] + digalactosylceramidesulfate [extracellular] + H+ [cytosol] + Pi [cytosol] | several | 3.6.3.44 | ABCB1 or ABCC1 | - Closed in the default model.
Extracellular Transport of Sphingomyeline, Active Transport | ATP [cytosol] + H2O [cytosol] + SM pool [cytosol] -> ADP [cytosol] + H+ [cytosol] + Pi [cytosol] + SM pool [extracellular] | several | 3.6.3.44 | ABCB1 or ABCC1 | - Closed in the default model.
Transport of 2-Hydroxy-Glutarate, Extracellular | 2-Hydroxy-Glutarate [cytosol] -> 2-Hydroxy-Glutarate [extracellular] | several | - | - | 16573641 Closed in the default model.
Transport of Glutarate, Extracellular | Glutarate [cytosol] -> Glutarate [extracellular] | several | - | - | - Closed in the default model.
Transport of 7Z, 10Z-Hexadecadienoic Acid into Cytosol | 7Z,10Z-Hexadecadienoic Acid [mitochondria] + H+ [inner mitochondria] -> H+ [mitochondria] + 7Z,10Z-Hexadecadienoic Acid [cytosol] | several | - | UCP1 | 20388489, 18628202, 11446442, 10428973 Closed in the default model.
Transport of 7Z, 10Z-Hexadecadienoic Acid into Extracellular Space | ATP [cytosol] + H2O [cytosol] + 7Z,10Z-Hexadecadienoic Acid [cytosol] -> ADP [cytosol] + H+ [cytosol] + Pi [cytosol] + 7Z,10Z-Hexadecadienoic Acid [extracellular] | several | - | - | 24653705, 9831619, 5555776, 23104810 Closed in the default model.
Transport of 7, 10, 13-Hexadecatrienoic Acid into Cytosol | (Z,Z,Z)-7,10,13-Hexadecatrienoic Acid [mitochondria] + H+ [inner mitochondria] -> H+ [mitochondria] + (Z,Z,Z)-7,10,13-Hexadecatrienoic Acid [cytosol] | several | - | UCP1 | 20388489, 18628202, 11446442, 10428973 Closed in the default model.
Transport of 7, 10, 13-Hexadecatrienoic Acid into Extracellular Space | ATP [cytosol] + H2O [cytosol] + (Z,Z,Z)-7,10,13-Hexadecatrienoic Acid [cytosol] -> ADP [cytosol] + H+ [cytosol] + Pi [cytosol] + (Z,Z,Z)-7,10,13-Hexadecatrienoic Acid [extracellular] | several | - | - | 24653705, 9831619, 5555776, 23104810 Closed in the default model.
Transport of Trans-Delta-2-Heptadecanoic Acid, Mitochondrial | Trans-Delta-2-Heptadecanoic Acid [mitochondria] + H+ [inner mitochondria] -> H+ [mitochondria] + Trans-Delta-2-Heptadecanoic Acid [cytosol] | several | - | UCP1 | 20388489, 18628202, 11446442, 10428973 Closed in the default model.
Transport of Trans-Delta-2-Heptadecanoic Acid, Extracellular | ATP [cytosol] + H2O [cytosol] + Trans-Delta-2-Heptadecanoic Acid [cytosol] -> ADP [cytosol] + H+ [cytosol] + Pi [cytosol] + Trans-Delta-2-Heptadecanoic Acid [extracellular] | several | - | - | 24653705, 9831619, 5555776, 23104810 Closed in the default model.
Transport of Trans, Cis, Cis-2, 11, 14-Eicosatrienoic Acid | ATP [cytosol] + H2O [cytosol] + Trans,Cis,Cis-2,11,14-Eicosatrienoic Acid [cytosol] -> ADP [cytosol] + H+ [cytosol] + Pi [cytosol] + Trans,Cis,Cis-2,11,14-Eicosatrienoic Acid [extracellular] | several | - | - | - Closed in the default model.
Transport of 5, 8, 11, 14, 17-Eicosapentenoic Acid, Mitochondrial | 5,8,11,14,17-Eicosapentenoic Acid [mitochondria] + H+ [inner mitochondria] -> H+ [mitochondria] + 5,8,11,14,17-Eicosapentenoic Acid [cytosol] | several | - | UCP1 | 20388489, 18628202, 11446442, 10428973 Closed in the default model.
Transport of 5, 8, 11, 14, 17-Eicosapentenoic Acid, Extracellular Space | ATP [cytosol] + H2O [cytosol] + 5,8,11,14,17-Eicosapentenoic Acid [cytosol] -> ADP [cytosol] + H+ [cytosol] + Pi [cytosol] + 5,8,11,14,17-Eicosapentenoic Acid [extracellular] | several | - | - | 24653705, 9831619, 5555776, 23104810 Closed in the default model.
Transport of Androst-4-Ene-3, 17-Dione, Extracellular | 4-androstene-3,17-dione [cytosol] + ATP [cytosol] + H2O [cytosol] -> ADP [cytosol] + H+ [cytosol] + Pi [cytosol] + 4-androstene-3,17-dione [extracellular] | several | - | ABCB1 | 15290871
Transport of 5Alpha-Androstane-3Alpha, 17Beta-Diol, Extracellular | 5alpha-androstane-3alpha,17beta-diol [cytosol] + ATP [cytosol] + H2O [cytosol] -> ADP [cytosol] + H+ [cytosol] + Pi [cytosol] + 5alpha-androstane-3alpha,17beta-diol [extracellular] | several | - | ABCB1 | 15290871
Transport of 2-Hydroxyestradiol-17Beta, Extracellular | 2-hydroxyestradiol-17beta [cytosol] + ATP [cytosol] + H2O [cytosol] -> ADP [cytosol] + H+ [cytosol] + Pi [cytosol] + 2-hydroxyestradiol-17beta [extracellular] | several | - | ABCB1 | 15290871 Closed in the default model.
Transport of 2-Methoxyestrone, Extracellular | 2-methoxyestrone [cytosol] + ATP [cytosol] + H2O [cytosol] -> ADP [cytosol] + H+ [cytosol] + Pi [cytosol] + 2-methoxyestrone [extracellular] | several | - | ABCB1 | 15290871 Closed in the default model.
Transport of 2-Methoxyestradiol-17Beta, Extracellular | 2-methoxyestradiol-17beta [cytosol] + ATP [cytosol] + H2O [cytosol] -> ADP [cytosol] + H+ [cytosol] + Pi [cytosol] + 2-methoxyestradiol-17beta [extracellular] | several | - | ABCB1 | 15290871
Transport of 21-Hydroxyallopregnanolone, Extracellular | 21-hydroxyallopregnanolone [cytosol] + ATP [cytosol] + H2O [cytosol] -> ADP [cytosol] + H+ [cytosol] + Pi [cytosol] + 21-hydroxyallopregnanolone [extracellular] | several | - | ABCB1 | 15290871
Transport of 11-Deoxycortisol, Extracellular | 11-deoxycortisol [cytosol] + ATP [cytosol] + H2O [cytosol] -> ADP [cytosol] + H+ [cytosol] + Pi [cytosol] + 11-deoxycortisol [extracellular] | several | - | ABCB1 | 15290871
Transport of 11-Deoxycorticosterone, Extracellular | 11-deoxycorticosterone [cytosol] + ATP [cytosol] + H2O [cytosol] -> ADP [cytosol] + H+ [cytosol] + Pi [cytosol] + 11-deoxycorticosterone [extracellular] | several | - | ABCB1 | 15290871
Transport of Pregnenolone, Extracellular | ATP [cytosol] + H2O [cytosol] + pregnenolone [cytosol] -> ADP [cytosol] + H+ [cytosol] + Pi [cytosol] + pregnenolone [extracellular] | several | - | ABCB1 | 15290871
Transport of Allopregnanolone, Extracellular | allopregnanolone [cytosol] + ATP [cytosol] + H2O [cytosol] -> ADP [cytosol] + H+ [cytosol] + Pi [cytosol] + allopregnanolone [extracellular] | several | - | ABCB1 | 15290871
Transport of 17Alpha-Hydroxyprogesterone, Extracellular | 17alpha-hydroxyprogesterone [cytosol] + ATP [cytosol] + H2O [cytosol] -> ADP [cytosol] + H+ [cytosol] + Pi [cytosol] + 17alpha-hydroxyprogesterone [extracellular] | several | - | ABCB1 | 15290871
Transport of 17Alpha-Hydroxypregnenolone, Extracellular | 17alpha-hydroxypregnenolone [cytosol] + ATP [cytosol] + H2O [cytosol] -> ADP [cytosol] + H+ [cytosol] + Pi [cytosol] + 17alpha-hydroxypregnenolone [extracellular] | several | - | ABCB1 | 15290871
Transport of 5Alpha-Pregnane-3, 20-Dione, Extracellular | 5alpha-pregnane-3,20-dione [cytosol] + ATP [cytosol] + H2O [cytosol] -> ADP [cytosol] + H+ [cytosol] + Pi [cytosol] + 5alpha-pregnane-3,20-dione [extracellular] | several | - | ABCB1 | 15290871
Transport of Pregnenolone Sulfate, Extracellular | ATP [cytosol] + H2O [cytosol] + pregnenolone sulfate [cytosol] -> ADP [cytosol] + H+ [cytosol] + Pi [cytosol] + pregnenolone sulfate [extracellular] | several | - | ABCB1 | 15290871
Transport of 17Alpha-Hydroxypregnenolone Sulfate, Extracellular | 17alpha-hydroxypregnenolone sulfate [cytosol] + ATP [cytosol] + H2O [cytosol] -> ADP [cytosol] + H+ [cytosol] + Pi [cytosol] + 17alpha-hydroxypregnenolone sulfate [extracellular] | several | - | ABCB1 | 15290871
Transport (ATP-Dependent) into Extracellular Space | 4-hydroxy-2-nonenal [cytosol] + ATP [cytosol] + H2O [cytosol] -> ADP [cytosol] + H+ [cytosol] + Pi [cytosol] + 4-hydroxy-2-nonenal [extracellular] | several | 3.6.3.44 | ABCC1 | 17121932
Transport by Glut-5 Transporter into Extracellular Space | D-glucarate [extracellular] -> D-glucarate [cytosol] | several | - | SLC2A5 | 23084044 Closed in the default model.
2-Hydroxyphenylacetate Proton Symport, Cytosol | 2-hydroxyphenylacetate [cytosol] + H+ [cytosol] <-> H+ [extracellular] + 2-hydroxyphenylacetate [extracellular] | several | 3.6.3.44 | SLC16A1 | 15686408
N (8)-Acetylspermidinium Transport, Cytosol | N8-acetylspermidine [cytosol] <-> N8-acetylspermidine [extracellular] | several | - | SLC22A1 | 23851697
Facilitated Diffusion Through Uniport Oct1 into Extracellular Space | N-methylhistamine [cytosol] -> N-methylhistamine [extracellular] | several | 3.6.3.44 | SLC22A3 | 12883891, 16648665 Closed in the default model.
Facilitated Diffusion Through Uniport Oct2 into Extracellular Space | N-methylsalsolinol [cytosol] -> N-methylsalsolinol [extracellular] | several | - | SLC22A2 | 17460754 Closed in the default model.
Facilitated Diffusion Through Uniport Oct2 into Extracellular Space | salsolinol [cytosol] <-> salsolinol [extracellular] | several | 3.6.3.44 | SLC22A2 | 17460754
Transport by Monocarboxylate Transporter-2 into Extracellular Space | H+ [extracellular] + 2-oxobutyrate [extracellular] <-> 2-oxobutyrate [cytosol] + H+ [cytosol] | several | - | SLC16A7 | 9786900, 17502341
MAR05348 | 2-oxobutyrate [cytosol] + H+ [cytosol] -> 2-oxobutyrate [mitochondria] + H+ [mitochondria] | several | - | SLC16A8 or SLC16A6 or SLC16A7 or SLC16A3 or SLC16A1 or SLC16A4 or SLC16A5 | 12107270, 12739169, 12829793, 17245649, 18375207, 8476015, 8557697, 9786900 Closed in the default model.
MAR05349 | 2-oxobutyrate [mitochondria] + H+ [inner mitochondria] -> 2-oxobutyrate [cytosol] + H+ [mitochondria] | several | - | SLC16A8 or SLC16A6 or SLC16A7 or SLC16A3 or SLC16A1 or SLC16A4 or SLC16A5 | 17603022, 6240978, 7876265 Closed in the default model.
Transport by ABCg2 into Extracellular Space | ATP [cytosol] + H2O [cytosol] + protoporphyrin [cytosol] -> ADP [cytosol] + H+ [cytosol] + Pi [cytosol] + protoporphyrin [extracellular] | several | 3.6.3.44 | ABCG2 | 20705604
Tyraminium Proton Symport, Cytosol | H+ [cytosol] + tyramine [cytosol] -> H+ [extracellular] + tyramine [extracellular] | several | 3.6.3.44 | SLC29A4 | 16099839 Closed in the default model.
Tyraminium Transport, Cytosol | tyramine [cytosol] <-> tyramine [extracellular] | several | 3.6.3.44 | SLC22A2 or SLC22A3 or SLC22A1 | 16722235
Tryptaminium Transport, Cytosol | H+ [cytosol] + tryptamine [cytosol] -> H+ [extracellular] + tryptamine [extracellular] | several | - | SLC29A4 | 16099839, 22396231 Closed in the default model.
Transport by Pmat Transporter into Extracellular Space | H+ [cytosol] + N-methylsalsolinol [cytosol] -> H+ [extracellular] + N-methylsalsolinol [extracellular] | several | 3.6.3.44 | SLC29A4 | 26376205 Closed in the default model.
Transport in via Sodium Symport into Extracellular Space | Na+ [extracellular] + selenomethionine [extracellular] -> Na+ [cytosol] + selenomethionine [cytosol] | several | - | (CLTRN and SLC6A19) or (ACE2 and SLC6A19) or SLC38A1 or SLC38A2 or SLC22A5 or SLC6A14 | 2723818 Closed in the default model.
Assumed Passive Diffusion into Extracellular Space | selenomethionine [extracellular] <-> selenomethionine [cytosol] | several | - | - | -
Transport (ATP-Dependent) into Extracellular Space | 5(S)-HEPE [cytosol] + ATP [cytosol] + H2O [cytosol] -> ADP [cytosol] + H+ [cytosol] + Pi [cytosol] + 5(S)-HEPE [extracellular] | several | - | ABCC1 or ABCC4 | 18353444, 23945567
Transport (ATP-Dependent) into Extracellular Space | 5,15-DiHETE [cytosol] + ATP [cytosol] + H2O [cytosol] -> ADP [cytosol] + H+ [cytosol] + Pi [cytosol] + 5,15-DiHETE [extracellular] | several | 3.6.3.44 | ABCC1 or ABCC4 | 18353444, 23945567
Transport (ATP-Dependent) into Extracellular Space | 15-deoxy-prostaglandin J2 [cytosol] + ATP [cytosol] + H2O [cytosol] -> ADP [cytosol] + H+ [cytosol] + Pi [cytosol] + 15-deoxy-prostaglandin J2 [extracellular] | several | - | ABCC1 or ABCC4 | 12835412, 18353444 Closed in the default model.
Transport (ATP-Dependent) into Extracellular Space | 11-dehydro-thromboxane B2 [cytosol] + ATP [cytosol] + H2O [cytosol] -> ADP [cytosol] + H+ [cytosol] + Pi [cytosol] + 11-dehydro-thromboxane B2 [extracellular] | several | 3.6.3.44 | ABCC1 or ABCC4 | 12835412, 18353444
Transport by Ent1/Ent2 into Extracellular Space | quinonoid dihydrobiopterin [extracellular] <-> quinonoid dihydrobiopterin [cytosol] | several | - | SLC29A1 or SLC29A2 | 20956085
Export Mediated by ATP Binding Cassette (ABC) Transporters | ATP [cytosol] + H2O [cytosol] + sphingosine-1-phosphate [cytosol] -> ADP [cytosol] + H+ [cytosol] + Pi [cytosol] + sphingosine-1-phosphate [extracellular] | several | 3.6.3.44 | ABCC1 or ABCA1 | - Closed in the default model.
Facilitated Diffusion Through Uniport Octs Transporters into Extracellular Space | 1,3-diaminopropane [cytosol] <-> 1,3-diaminopropane [extracellular] | several | - | SLC22A2 or SLC22A3 or SLC22A1 | 23458604, 21128598
(3, 4-Dihydroxyphenyl)Acetate (Dopac) Transport, Cytosol | 3,4-dihydroxyphenylacetate [cytosol] <-> 3,4-dihydroxyphenylacetate [extracellular] | several | - | SLC22A8 or SLC22A6 | 14737013
3, 4-Dihydroxymandelate Transport, Cytosol | 3,4-dihydroxymandelate [cytosol] <-> 3,4-dihydroxymandelate [extracellular] | several | - | SLC22A8 or SLC22A6 | 14737013
5-Methoxytryptophol Transport, Cytosol | 5-methoxytryptophol [cytosol] <-> 5-methoxytryptophol [extracellular] | several | - | SLC22A8 or SLC22A6 | 14737013
Transport of Isobutyrylglycine into Cytosol | isobutyrylglycine [mitochondria] -> isobutyrylglycine [cytosol] | several | - | - | 20836999 Closed in the default model.
Transport of Isobutyrylglycine into Extracellular Space | isobutyrylglycine [cytosol] -> isobutyrylglycine [extracellular] | several | 3.1.2.2 | - | 20836999 Closed in the default model.
Transport of N-Acetyl-L-Cysteine into Cytosol | N-acetyl-L-cysteine [mitochondria] <-> N-acetyl-L-cysteine [cytosol] | several | - | - | -
Transport of N-Acetyl-L-Cysteine into Extracellular Space | N-acetyl-L-cysteine [cytosol] <-> N-acetyl-L-cysteine [extracellular] | several | - | - | -
Transport of Trans-4-Coumarate, Mitochondrial | 4-coumarate [mitochondria] -> 4-coumarate [cytosol] | several | - | - | - Closed in the default model.
Transport of 4-Hydroxybenzoate, Extracellular Space | 4-hydroxybenzoate [cytosol] -> 4-hydroxybenzoate [extracellular] | several | - | - | -
Transport of Succinic Semialdehyde, Mitochondrial | succinate semialdehyde [mitochondria] -> succinate semialdehyde [cytosol] | several | - | - | - Closed in the default model.
Transport of Succinic Semialdehyde, Extracellular Space | succinate semialdehyde [cytosol] -> succinate semialdehyde [extracellular] | several | 3.1.2.2 | - | - Closed in the default model.
Transport of 15(R)-HEPE, Endoplasmatic Reticulum, Active Transport | 15(R)-HEPE [endoplasmic reticulum] + ATP [endoplasmic reticulum] + H2O [endoplasmic reticulum] -> 15(R)-HEPE [cytosol] + ADP [endoplasmic reticulum] + H+ [endoplasmic reticulum] + Pi [endoplasmic reticulum] | several | - | - | 24653705, 9831619, 5555776, 23104810 Closed in the default model.
Transport of 15(R)-HEPE, Extracellular Space, Active Transport | 15(R)-HEPE [cytosol] + ATP [cytosol] + H2O [cytosol] -> ADP [cytosol] + H+ [cytosol] + Pi [cytosol] + 15(R)-HEPE [extracellular] | several | 3.1.2.2 | - | 24653705, 9831619, 5555776, 23104810
Transport of Succinic Semialdehyde, Mitochondrial | ecgonine-methyl ester [endoplasmic reticulum] <-> ecgonine-methyl ester [cytosol] | several | - | - | -
Transport of Succinic Semialdehyde, Extracellular Space | ecgonine-methyl ester [cytosol] <-> ecgonine-methyl ester [extracellular] | several | - | - | -
Transport of 12 Hydroxy Arachidonic Acid, Endoplasmatic Reticulum, Active Transport | 12-hydroxy-arachidonate [endoplasmic reticulum] + ATP [endoplasmic reticulum] + H2O [endoplasmic reticulum] -> ADP [endoplasmic reticulum] + H+ [endoplasmic reticulum] + Pi [endoplasmic reticulum] + 12-hydroxy-arachidonate [cytosol] | several | - | - | 9831619, 5555776, 23104810
Transport of 12 Hydroxy Arachidonic Acid, Extracellular Space, Active Transport | ATP [cytosol] + H2O [cytosol] + 12-hydroxy-arachidonate [cytosol] -> ADP [cytosol] + H+ [cytosol] + Pi [cytosol] + 12-hydroxy-arachidonate [extracellular] | several | - | - | 9831619, 5555776, 23104810
Transport of 18 Hydroxy Arachidonic Acid, Endoplasmatic Reticulum, Active Transport | 18-hydroxy-arachidonate [endoplasmic reticulum] + ATP [endoplasmic reticulum] + H2O [endoplasmic reticulum] -> ADP [endoplasmic reticulum] + H+ [endoplasmic reticulum] + Pi [endoplasmic reticulum] + 18-hydroxy-arachidonate [cytosol] | several | - | - | 9831619, 5555776, 23104810
Transport of 18 Hydroxy Arachidonic Acid, Extracellular Space, Active Transport | ATP [cytosol] + H2O [cytosol] + 18-hydroxy-arachidonate [cytosol] -> ADP [cytosol] + H+ [cytosol] + Pi [cytosol] + 18-hydroxy-arachidonate [extracellular] | several | - | - | 9831619, 5555776, 23104810
Transport of Squalene, Endoplasmatic Reticulum, within Chylomicron | squalene [endoplasmic reticulum] -> squalene [cytosol] | several | - | - | 10998465 Closed in the default model.
Transport of Squalene, Extracellular Space, within Chylomicron | squalene [cytosol] -> squalene [extracellular] | several | - | - | 10998465
Transport of 5-Guanidino-2-Oxopentanoic Acid, Peroxisomal | 5-guanidino-2-oxopentanoate [peroxisome] <-> 5-guanidino-2-oxopentanoate [cytosol] | several | - | - | -
Transport of 5-Guanidino-2-Oxopentanoic Acid, Extracellular | 5-guanidino-2-oxopentanoate [cytosol] <-> 5-guanidino-2-oxopentanoate [extracellular] | several | - | - | -
Transport of 3Beta-Hydroxyandrost-5-En-17-One | ATP [cytosol] + dehydroepiandrosterone [cytosol] + H2O [cytosol] -> ADP [cytosol] + H+ [cytosol] + Pi [cytosol] + dehydroepiandrosterone [extracellular] | several | - | - | 15448171

Subsystem: Transport reactions